One subsystem of Lahtvee2016 - Automatically generated model for S. cerevisiae - etoh60_2 (BioModels MODEL1511100007), a genome-scale metabolic model of Saccharomyces cerevisiae: 45 reactions.

reaction | equation | compartment | EC | gene rule | PMID
ADP,ATP carrier protein 1 | ADP [cytosol] + ATP [mitochondria] + phosphate [cytosol] + H(+) [cytosol] + H2O [mitochondria] => ADP [mitochondria] + ATP [cytosol] + phosphate [mitochondria] + H(+) [mitochondria] + H2O [cytosol] | several | - | - | -
Mitochondrial aspartate-glutamate transporter AGC1 | L-glutamate [cytosol] + H(+) [cytosol] <=> L-glutamate [mitochondria] + H(+) [mitochondria] | several | - | - | -
Mitochondrial aspartate-glutamate transporter AGC1 | L-aspartate [cytosol] + H(+) [cytosol] <=> L-aspartate [mitochondria] + H(+) [mitochondria] | several | - | - | -
Mitochondrial carnitine carrier | carnitinium [mitochondria] + O-acetylcarnitine [cytosol] => carnitinium [cytosol] + O-acetylcarnitine [mitochondria] | several | - | - | -
Mitochondrial dicarboxylate transporter | malate [cytosol] + phosphate [mitochondria] <=> malate [mitochondria] + phosphate [cytosol] | several | - | - | -
Tricarboxylate transport protein | malate [cytosol] + citrate [mitochondria] <=> malate [mitochondria] + citrate [cytosol] | several | - | - | -
Mitochondrial dicarboxylate transporter | succinate [mitochondria] + malate [cytosol] <=> succinate [cytosol] + malate [mitochondria] | several | - | - | -
Mitochondrial dicarboxylate transporter | succinate [cytosol] + phosphate [mitochondria] <=> succinate [mitochondria] + phosphate [cytosol] | several | - | - | -
Succinate/fumarate mitochondrial transporter | fumarate [mitochondria] + succinate [cytosol] => fumarate [cytosol] + succinate [mitochondria] | several | - | - | -
Fumarate reductase | FADH2 [mitochondria] + fumarate [cytosol] => FAD [mitochondria] + succinate [cytosol] | several | 1.3.1.6 | - | -
Tricarboxylate transport protein | isocitrate [mitochondria] + citrate [cytosol] <=> isocitrate [cytosol] + citrate [mitochondria] | several | - | - | -
Mitochondrial phosphate carrier protein | phosphate [cytosol] + H(+) [cytosol] <=> phosphate [mitochondria] + H(+) [mitochondria] | several | - | - | -
Mitochondrial oxaloacetate transport protein | oxaloacetate [cytosol] + H(+) [cytosol] => oxaloacetate [mitochondria] + H(+) [mitochondria] | several | - | - | -
Mitochondrial ornithine carrier protein | L-ornithine [cytosol] + H(+) [mitochondria] <=> L-ornithine [mitochondria] + H(+) [cytosol] | several | - | - | -
Transport of O2, mitochondrial | O2 [cytosol] <=> O2 [mitochondria] | several | - | - | -
Transport of CO2, mitochondrial | CO2 [cytosol] <=> CO2 [mitochondria] | several | - | - | -
Transport of ethanol, mitochondrial | ethanol [cytosol] <=> ethanol [mitochondria] | several | - | - | -
Transport of NH3, mitochondrial | NH3 [cytosol] <=> NH3 [mitochondria] | several | - | - | -
Transport of tetrahydrofolate, mitochondrial | tetrahydrofolate [mitochondria] <=> tetrahydrofolate [cytosol] | several | - | - | -
Transport of 5,10-methylenetetrahydrofolate, mitochondrial | 5,10-methylenetetrahydrofolate [mitochondria] <=> 5,10-methylenetetrahydrofolate [cytosol] | several | - | - | -
Transport of L-serine, mitochondrial | L-serine [mitochondria] <=> L-serine [cytosol] | several | - | - | -
Transport of glycine, mitochondrial | glycine [mitochondria] <=> glycine [cytosol] | several | - | - | -
Transport of L-proline, mitochondrial | L-proline [mitochondria] <=> L-proline [cytosol] | several | - | - | -
Transport of acetate, mitochondrial | acetate [mitochondria] <=> acetate [cytosol] | several | - | - | -
Transport of O-acetylcarnitine, mitochondrial | O-acetylcarnitine [cytosol] => O-acetylcarnitine [mitochondria] | several | - | - | -
Transport of carnitine, mitochondrial | carnitinium [mitochondria] => carnitinium [cytosol] | several | - | - | -
Transport of L-threonine, mitochondrial | L-threonine [mitochondria] <=> L-threonine [cytosol] | several | - | - | -
Transport of 2-oxoadipate, mitochondrial | 2-oxoadipate [mitochondria] => 2-oxoadipate [cytosol] | several | - | - | -
Transport of 2-isopropylmalate, mitochondrial | 2-isopropylmalate [cytosol] <=> 2-isopropylmalate [mitochondria] | several | - | - | -
Transport of (R)-lactate, mitochondrial | (R)-lactate [cytosol] + H(+) [cytosol] <=> (R)-lactate [mitochondria] + H(+) [mitochondria] | several | - | - | -
Transport of pyruvate, mitochondrial | pyruvate [cytosol] + H(+) [cytosol] <=> pyruvate [mitochondria] + H(+) [mitochondria] | several | - | - | -
Transport of (R)-2-oxoisovalerate, mitochondrial | (R)-3-methyl-2-oxobutanoate [cytosol] <=> (R)-3-methyl-2-oxobutanoate [mitochondria] | several | - | - | -
Transport of 3-methyl-2-oxobutanoate, mitochondrial | (R)-3-methyl-2-oxobutanoate [cytosol] <=> (R)-3-methyl-2-oxobutanoate [mitochondria] | several | - | - | -
Transport of 3-methyl-2-oxopentanoate, mitochondrial | 3-methyl-2-oxopentanoate [cytosol] <=> 3-methyl-2-oxopentanoate [mitochondria] | several | - | - | -
Transport of dihydrofolate, mitochondrial | dihydrofolate [cytosol] <=> dihydrofolate [mitochondria] | several | - | - | -
Acyl-[acyl-carrier-protein] transporter, mitochondrial | acetyl-[acp] [cytosol] <=> acetyl-[acp] [mitochondria] | several | - | - | -
Acyl-[acyl-carrier-protein] transporter, mitochondrial | butyryl-[acp] [cytosol] <=> butyryl-[acp] [mitochondria] | several | - | - | -
Acyl-[acyl-carrier-protein] transporter, mitochondrial | hexanoyl-[acp] [cytosol] <=> hexanoyl-[acp] [mitochondria] | several | - | - | -
Acyl-[acyl-carrier-protein] transporter, mitochondrial | octanoyl-[acp] [cytosol] <=> octanoyl-[acp] [mitochondria] | several | - | - | -
Acyl-[acyl-carrier-protein] transporter, mitochondrial | decanoyl-[acp] [cytosol] <=> decanoyl-[acp] [mitochondria] | several | - | - | -
Acyl-[acyl-carrier-protein] transporter, mitochondrial | dodecanoyl-[acp] [cytosol] <=> dodecanoyl-[acp] [mitochondria] | several | - | - | -
Acyl-[acyl-carrier-protein] transporter, mitochondrial | tetradecanoyl-[acp] [cytosol] <=> tetradecanoyl-[acp] [mitochondria] | several | - | - | -
Acyl-[acyl-carrier-protein] transporter, mitochondrial | hexadecanoyl-[acp] [cytosol] <=> hexadecanoyl-[acp] [mitochondria] | several | - | - | -
Acyl-[acyl-carrier-protein] transporter, mitochondrial | stearoyl-[acp] [mitochondria] <=> stearoyl-[acp] [cytosol] | several | - | - | -
Transport of H2O, mitochondrial | H2O [mitochondria] <=> H2O [cytosol] | several | - | - | -

Subsystem: Transport, mitochondrial